AGORA2 Enterococcus faecalis T17: Transport, extracellular (part 2 of 2)
Organism: Enterococcus faecalis T17
177 reactions and 194 genes.

82. Glycyl-L-proline transport via ABC system (GLYPROabc)
   ATP [cytosol] + Glycylproline [extracellular space] + H2O [cytosol] -> ADP [cytosol] + Glycylproline [cytosol] + H+ [cytosol] + phosphate [cytosol]
   Genes: (WMQ_RS17030 or WMQ_RS07695) or (WMQ_RS17020 or WMQ_RS07685) or (WMQ_RS07690 or WMQ_RS17035) or (WMQ_RS07670 or WMQ_RS12335 or WMQ_RS10720 or WMQ_RS08830 or WMQ_RS16935 or WMQ_RS16740 or WMQ_RS04040 or WMQ_RS15585 or WMQ_RS07260 or WMQ_RS18015 or WMQ_RS06165 or WMQ_RS17015 or WMQ_RS06170)

83. Glycyl-L-tyrosine transport via ABC system (GLYTYRabc)
   ATP [cytosol] + Glycyl-L-tyrosine [extracellular space] + H2O [cytosol] -> ADP [cytosol] + Glycyl-L-tyrosine [cytosol] + H+ [cytosol] + phosphate [cytosol]
   Genes: (WMQ_RS17030 or WMQ_RS07695) or (WMQ_RS17020 or WMQ_RS07685) or (WMQ_RS17035 or WMQ_RS07690) or (WMQ_RS04040 or WMQ_RS16740 or WMQ_RS16935 or WMQ_RS08830 or WMQ_RS10720 or WMQ_RS12335 or WMQ_RS07670 or WMQ_RS17015 or WMQ_RS06165 or WMQ_RS06170 or WMQ_RS18015 or WMQ_RS07260 or WMQ_RS15585)

84. Glycine Reversible Transport via Proton Symport (GLYt2r)
   Glycine [extracellular space] + H+ [extracellular space] <-> Glycine [cytosol] + H+ [cytosol]
   Genes: 1169292.3.1083_7.peg

85. guanine transport in via proton symport (GUAt2)
   Guanine [extracellular space] + H+ [extracellular space] -> Guanine [cytosol] + H+ [cytosol]

86. H2O Transport via Diffusion (H2Ot)
   H2O [extracellular space] <-> H2O [cytosol]

87. Heme transport via ABC system (HEMEti), EC 3.6.3.41
   ATP [cytosol] + H2O [cytosol] + Protoheme [extracellular space] -> ADP [cytosol] + H+ [cytosol] + Protoheme [cytosol] + phosphate [cytosol]

88. Mercury (Hg+2) ABC transporter (HG2abc)
   ATP [cytosol] + H2O [cytosol] + Hg2+ [cytosol] -> ADP [cytosol] + H+ [cytosol] + Hg2+ [extracellular space] + phosphate [cytosol]
   Genes: WMQ_RS15120 or WMQ_RS10515 or WMQ_RS07520 or WMQ_RS07025

89. L-histidine reversible transport via proton symport (HISt2r)
   H+ [extracellular space] + L-histidine [extracellular space] <-> H+ [cytosol] + L-histidine [cytosol]

90. Hydroxymethylpyrimidine transport via ABC (HMPyrABC)
   4-Amino-5-hydroxymethyl-2-methylpyrimidine [extracellular space] + ATP [cytosol] + H2O [cytosol] -> 4-Amino-5-hydroxymethyl-2-methylpyrimidine [cytosol] + ADP [cytosol] + H+ [cytosol] + phosphate [cytosol]
   Genes: 1169292.3.2440_29.peg or 1169292.3.2441_26.peg

91. Hypoxanthine Transport (HYXNt)
   Hypoxanthine [extracellular space] <-> Hypoxanthine [cytosol]
   Genes: WMQ_RS08660 or WMQ_RS16360

92. L-isoleucine reversible transport via proton symport (ILEt2r)
   H+ [extracellular space] + L-isoleucine [extracellular space] <-> H+ [cytosol] + L-isoleucine [cytosol]
   Genes: WMQ_RS04725

93. Transport of L-Isoleucine  via Sodium Symport (ILEt4)
   L-isoleucine [extracellular space] + Sodium [extracellular space] -> L-isoleucine [cytosol] + Sodium [cytosol]
   Genes: 1169292.3.243_27.peg

94. Lactulose transport via proton symport (LACTLt)
   H+ [extracellular space] + Lactulose [extracellular space] <-> H+ [cytosol] + Lactulose [cytosol]

95. Lactose transport via PEP:Pyr PTS (LACpts), EC 2.8.3.1
   Lactose [extracellular space] + Phosphoenolpyruvate [cytosol] -> Lactose 6-phosphate [cytosol] + Pyruvate [cytosol]
   Genes: WMQ_RS05880 or WMQ_RS05875 or WMQ_RS05880

96. L-leucine reversible transport via proton symport (LEUt2r)
   H+ [extracellular space] + L-leucine [extracellular space] <-> H+ [cytosol] + L-leucine [cytosol]
   Genes: WMQ_RS04725

97. Transport of L-Leucine via Sodium Symport (LEUt4)
   L-leucine [extracellular space] + Sodium [extracellular space] -> L-leucine [cytosol] + Sodium [cytosol]
   Genes: 1169292.3.243_27.peg

98. L-lysine reversible transport via proton symport (LYSt2r)
   H+ [extracellular space] + L-lysine [extracellular space] <-> H+ [cytosol] + L-lysine [cytosol]
   Genes: 1169292.3.246_25.peg or 1169292.3.247_27.peg

99. L-Lactate Reversible Transport via Proton Symport (L_LACt2r)
   H+ [extracellular space] + L-lactate [extracellular space] <-> H+ [cytosol] + L-lactate [cytosol]

100. maltohexaose transport via ABC system (MALTHXabc)
   ATP [cytosol] + H2O [cytosol] + Maltohexaose [extracellular space] -> ADP [cytosol] + H+ [cytosol] + Maltohexaose [cytosol] + phosphate [cytosol]
   Genes: WMQ_RS10245 or WMQ_RS10240 or WMQ_RS10250

101. Maltotriose transport via ABC system (MALTTRabc), EC 3.6.3
   ATP [cytosol] + H2O [cytosol] + maltotriose [extracellular space] -> ADP [cytosol] + H+ [cytosol] + maltotriose [cytosol] + phosphate [cytosol]
   Genes: WMQ_RS10245 and unknown gene and WMQ_RS10240 and WMQ_RS10250

102. maltose transport via ABC system (MALTabc), EC 3.6.3.19
   ATP [cytosol] + H2O [cytosol] + Maltose [extracellular space] -> ADP [cytosol] + H+ [cytosol] + Maltose [cytosol] + phosphate [cytosol]
   Genes: (WMQ_RS13780 and WMQ_RS13770 and WMQ_RS13775) or WMQ_RS07825 or (WMQ_RS10250 and WMQ_RS10240 and WMQ_RS10245)

103. maltose transport via PEP:Pyr PTS (MALTpts)
   Maltose [extracellular space] + Phosphoenolpyruvate [cytosol] -> Maltose 6-phosphate [cytosol] + Pyruvate [cytosol]
   Genes: WMQ_RS06800 and (WMQ_RS03880 or WMQ_RS07920) and (WMQ_RS03880 or WMQ_RS07920) and unknown gene

104. L-malate reversible transport via proton symport (MALt2r)
   H+ [extracellular space] + L-malate [extracellular space] <-> H+ [cytosol] + L-malate [cytosol]

105. mannose transport via ABC transporter (MANabc)
   ATP [cytosol] + H2O [cytosol] + D-Mannose [extracellular space] -> ADP [cytosol] + H+ [cytosol] + D-Mannose [cytosol] + phosphate [cytosol]

106. D-mannose transport via PEP:Pyr PTS (MANpts)
   D-Mannose [extracellular space] + Phosphoenolpyruvate [cytosol] -> D-Mannose 6-phosphate [cytosol] + Pyruvate [cytosol]
   Genes: (WMQ_RS12555 or WMQ_RS13050 or WMQ_RS03855 or WMQ_RS17540) or ((WMQ_RS03845 or WMQ_RS13065) and unknown gene and (WMQ_RS03840 or WMQ_RS03845 or WMQ_RS13060 or WMQ_RS05570) and WMQ_RS06800 and (WMQ_RS03850 or WMQ_RS17535 or WMQ_RS13055 or WMQ_RS12560))

107. L-methionyl-L-alanine transport via ABC system (METALAabc)
   ATP [cytosol] + H2O [cytosol] + L-methionyl-L-alanine [extracellular space] -> ADP [cytosol] + H+ [cytosol] + L-methionyl-L-alanine [cytosol] + phosphate [cytosol]
   Genes: (WMQ_RS07695 or WMQ_RS17030) or (WMQ_RS07685 or WMQ_RS17020) or (WMQ_RS07690 or WMQ_RS17035) or (WMQ_RS15585 or WMQ_RS07260 or WMQ_RS18015 or WMQ_RS17015 or WMQ_RS06165 or WMQ_RS06170 or WMQ_RS07670 or WMQ_RS12335 or WMQ_RS10720 or WMQ_RS16935 or WMQ_RS08830 or WMQ_RS16740 or WMQ_RS04040)

108. D-methionine transport via ABC system (METDabc)
   ATP [cytosol] + H2O [cytosol] + D-Methionine [extracellular space] -> ADP [cytosol] + H+ [cytosol] + D-Methionine [cytosol] + phosphate [cytosol]
   Genes: unknown gene and (WMQ_RS14695 or WMQ_RS13400) and (WMQ_RS14690 or WMQ_RS13395 or WMQ_RS17465)

109. L-methionine S-oxide transport via ABC system (METSOX1abc)
   ATP [cytosol] + H2O [cytosol] + L-Methionine Sulfoxide [extracellular space] -> ADP [cytosol] + H+ [cytosol] + L-Methionine Sulfoxide [cytosol] + phosphate [cytosol]
   Genes: unknown gene and (WMQ_RS13400 or WMQ_RS14695) and (WMQ_RS13395 or WMQ_RS14690 or WMQ_RS17465)

110. L-methionine R-oxide transport via ABC system (METSOX2abc)
   ATP [cytosol] + H2O [cytosol] + L-methionine-R-sulfoxide [extracellular space] -> ADP [cytosol] + H+ [cytosol] + L-methionine-R-sulfoxide [cytosol] + phosphate [cytosol]
   Genes: (WMQ_RS13400 or WMQ_RS14695) and (WMQ_RS13395 or WMQ_RS14690 or WMQ_RS17465) and unknown gene

111. L-methionine transport via ABC system (METabc)
   ATP [cytosol] + H2O [cytosol] + L-methionine [extracellular space] -> ADP [cytosol] + H+ [cytosol] + L-methionine [cytosol] + phosphate [cytosol]
   Genes: 1169292.3.1080_23.peg or 1169292.3.1961_25.peg or 1169292.3.1962_24.peg or 1169292.3.1963_23.peg or 1169292.3.1970_28.peg or 1169292.3.1971_27.peg or 1169292.3.1972_26.peg or 1169292.3.2224_25.peg or 1169292.3.2226_23.peg or 1169292.3.2770_25.peg or 1169292.3.2772_23.peg

112. Menaquinone Secretion/ Uptake (Menaquinone 8) (MK8t)
   Menaquinone 8 [cytosol] <-> Menaquinone 8 [extracellular space]

113. mannitol transport via PEP:Pyr PTS (MNLpts)
   D-Mannitol [extracellular space] + Phosphoenolpyruvate [cytosol] -> D-Mannitol 1-phosphate [cytosol] + Pyruvate [cytosol]
   Genes: (WMQ_RS05400 or WMQ_RS05380) and (WMQ_RS05380 or WMQ_RS05400) and (WMQ_RS05405 or WMQ_RS05390) and WMQ_RS06800 and unknown gene

114. manganese transport via ABC system (MNabc), EC 3.6.3.35
   ATP [cytosol] + H2O [cytosol] + Mn2+ [extracellular space] -> ADP [cytosol] + H+ [cytosol] + Mn2+ [cytosol] + phosphate [cytosol]
   Genes: (WMQ_RS13375 or WMQ_RS06190) and (WMQ_RS13370 or WMQ_RS06185) and (WMQ_RS06180 or WMQ_RS13365) and unknown gene

115. manganese transport in via proton symport (MNt2)
   H+ [extracellular space] + Mn2+ [extracellular space] -> H+ [cytosol] + Mn2+ [cytosol]
   Genes: WMQ_RS08815 or WMQ_RS12820

116. Menaquinone 7 secretion (MQN7te)
   Menaquinone 7 [cytosol] -> Menaquinone 7 [extracellular space]

117. Transport of Thf, Extracellular (MTHFTe)
   5-Methyltetrahydrofolate [cytosol] -> 5-Methyltetrahydrofolate [extracellular space]

118. Nicotinic acid transport in via ABC transporter (NACabc)
   ATP [cytosol] + H2O [cytosol] + Nicotinate [extracellular space] -> ADP [cytosol] + H+ [cytosol] + Nicotinate [cytosol] + phosphate [cytosol]
   Genes: 1169292.3.853.peg

119. Sodium Proton Antiporter (H:Na Is 1:1) (NAt3_1)
   H+ [extracellular space] + Sodium [cytosol] <-> H+ [cytosol] + Sodium [extracellular space]
   Genes: (WMQ_RS05115 or WMQ_RS11035) or ((WMQ_RS11035 or WMQ_RS05115) and unknown gene)

120. Transport of Ammonium ion (NH4tb), EC 3.2.1.18
   Ammonium [extracellular space] <-> Ammonium [cytosol]

121. NMN permease (NMNP)
   NMN [extracellular space] -> NMN [cytosol]
   Genes: 1169292.3.672_8.peg

122. O2 transport in via diffusion (O2t5i)
   O2 [extracellular space] -> O2 [cytosol]

123. Lead (Pb+2) ABC transporter (PBt)
   ATP [cytosol] + H2O [cytosol] + Lead [cytosol] -> ADP [cytosol] + H+ [cytosol] + Lead [extracellular space] + phosphate [cytosol]
   Genes: WMQ_RS07025 or WMQ_RS07520 or WMQ_RS10515 or WMQ_RS15120

124. phosphate transport via ABC system (PIabc), EC 3.6.3.27
   ATP [cytosol] + H2O [cytosol] + phosphate [extracellular space] -> ADP [cytosol] + H+ [cytosol] + 2 phosphate [cytosol]
   Genes: (WMQ_RS12175 or WMQ_RS12170) and WMQ_RS12185 and WMQ_RS12180 and (WMQ_RS11920 or WMQ_RS12190)

125. Transport of Orthophosphate (PIt6b), EC 3.2.1.18
   H+ [extracellular space] + phosphate [extracellular space] <-> H+ [cytosol] + phosphate [cytosol]
   Genes: WMQ_RS14480

126. Pantothenate transport via ECF transporter (PNTOabc)
   ATP [cytosol] + H2O [cytosol] + (R)-Pantothenate [extracellular space] -> ADP [cytosol] + H+ [cytosol] + phosphate [cytosol] + (R)-Pantothenate [cytosol]

127. Diphosphate export via proton symport (PPIt2e)
   H+ [cytosol] + Diphosphate [cytosol] -> H+ [extracellular space] + Diphosphate [extracellular space]
   Genes: WMQ_RS14480

128. L-proline transport via ABC system (PROabc)
   ATP [cytosol] + H2O [cytosol] + L-proline [extracellular space] -> ADP [cytosol] + H+ [cytosol] + phosphate [cytosol] + L-proline [cytosol]
   Genes: WMQ_RS06575 or WMQ_RS06580

129. Putrescine-ABC transport (PTRCabc), EC 3.6.3.31
   ATP [cytosol] + H2O [cytosol] + Putrescine [extracellular space] -> ADP [cytosol] + H+ [cytosol] + phosphate [cytosol] + Putrescine [cytosol]
   Genes: unknown genes and (WMQ_RS09580 or WMQ_RS15245) and (WMQ_RS09570 or WMQ_RS15240) and unknown gene and (WMQ_RS15235 or WMQ_RS09575) and (WMQ_RS09585 or WMQ_RS15230)

130. Pyridoxamine transport via ECF transporter (PYDAMabc)
   ATP [cytosol] + H2O [cytosol] + Pyridoxamine [extracellular space] -> ADP [cytosol] + H+ [cytosol] + phosphate [cytosol] + Pyridoxamine [cytosol]

131. Pyridoxine transport via ECF transporter (PYDXNabc)
   ATP [cytosol] + H2O [cytosol] + Pyridoxine [extracellular space] -> ADP [cytosol] + H+ [cytosol] + phosphate [cytosol] + Pyridoxine [cytosol]

132. Pyridoxal transport via ECF transporter (PYDXabc)
   ATP [cytosol] + H2O [cytosol] + Pyridoxal [extracellular space] -> ADP [cytosol] + H+ [cytosol] + phosphate [cytosol] + Pyridoxal [cytosol]

133. Ubiquinone-8 uptake via ABC transporter (Q8abc)
   ATP [cytosol] + H2O [cytosol] + Ubiquinone-8 [extracellular space] -> ADP [cytosol] + H+ [cytosol] + phosphate [cytosol] + Ubiquinone-8 [cytosol]

134. beta-glucuronidase reaction product export R406 (R406te)
   R406 [cytosol] -> R406 [extracellular space]

135. R788 (Fostamatinib) transport in via proton symport (R788t2)
   H+ [extracellular space] + R788 (Fostamatinib) [extracellular space] -> H+ [cytosol] + R788 (Fostamatinib) [cytosol]

136. riboflavin transport in via proton symport (RIBFLVt2)
   H+ [extracellular space] + Riboflavin [extracellular space] -> H+ [cytosol] + Riboflavin [cytosol]
   Genes: WMQ_RS10875

137. Postulated Transport Reaction (r1106)
   Riboflavin [extracellular space] <-> Riboflavin [cytosol]
   Genes: 1169292.3.1352.peg

138. Riboflavin Transport (ATP Dependent) (RIBFLVt3)
   ATP [cytosol] + H2O [cytosol] + Riboflavin [extracellular space] -> ADP [cytosol] + H+ [cytosol] + phosphate [cytosol] + Riboflavin [cytosol]
   Genes: 1169292.3.1452.peg

139. salicin transport via PEP:Pyr PTS (SALCpts)
   Phosphoenolpyruvate [cytosol] + Salicin [extracellular space] -> Pyruvate [cytosol] + Salicin 6-phosphate [cytosol]
   Genes: (WMQ_RS04990 or WMQ_RS11185 or WMQ_RS15000) and (WMQ_RS11185 or WMQ_RS04990 or WMQ_RS15000) and WMQ_RS06800 and unknown gene and (WMQ_RS15000 or WMQ_RS11185 or WMQ_RS04990)

140. D sorbitol transport via PEPPyr PTS (SBTpts)
   Phosphoenolpyruvate [cytosol] + D-glucitol [extracellular space] -> Pyruvate [cytosol] + D-Sorbitol 6-phosphate [cytosol]
   Genes: unknown gene and WMQ_RS03615 and WMQ_RS06800 and WMQ_RS03620 and WMQ_RS03625

141. L-serine reversible transport via proton symport (SERt2r)
   H+ [extracellular space] + L-serine [extracellular space] <-> H+ [cytosol] + L-serine [cytosol]

142. sulfate transport in via proton symport (SO4t2)
   H+ [extracellular space] + sulfate [extracellular space] <-> H+ [cytosol] + sulfate [cytosol]
   Genes: WMQ_RS16590 or WMQ_RS07740

143. spermidine transport via ABC system (SPMDabc), EC 3.6.3.31
   ATP [cytosol] + H2O [cytosol] + Spermidine [extracellular space] -> ADP [cytosol] + H+ [cytosol] + phosphate [cytosol] + Spermidine [cytosol]
   Genes: unknown genes and (WMQ_RS09580 or WMQ_RS15245) and (WMQ_RS15235 or WMQ_RS09575) and unknown gene and (WMQ_RS15230 or WMQ_RS09585) and (WMQ_RS15240 or WMQ_RS09570)

144. succinate transport via proton symport (SUCCt2r)
   H+ [extracellular space] + Succinate [extracellular space] <-> H+ [cytosol] + Succinate [cytosol]

145. sucrose transport via PEP:Pyr PTS (SUCpts), EC 2.7.1.69
   Phosphoenolpyruvate [cytosol] + Sucrose [extracellular space] -> Pyruvate [cytosol] + Sucrose 6-phosphate [cytosol]
   Genes: unknown gene and (WMQ_RS11155 or WMQ_RS14445) and WMQ_RS06800 and (WMQ_RS14445 or WMQ_RS11155)

146. Tetrahydrofolate secretion (THFte)
   5,6,7,8-Tetrahydrofolate [cytosol] -> 5,6,7,8-Tetrahydrofolate [extracellular space]

147. thiamine transport via ABC system (THMabc)
   ATP [cytosol] + H2O [cytosol] + Thiamin [extracellular space] -> ADP [cytosol] + H+ [cytosol] + phosphate [cytosol] + Thiamin [cytosol]
   Genes: 1169292.3.2635.peg

148. Thiamine Transport in via Proton Antiport (THMt3)
   H+ [cytosol] + Thiamin [extracellular space] <-> H+ [extracellular space] + Thiamin [cytosol]
   Genes: WMQ_RS17770

149. L-threonine reversible transport via proton symport (THRt2r)
   H+ [extracellular space] + L-threonine [extracellular space] <-> H+ [cytosol] + L-threonine [cytosol]

150. Trimethylamine N-oxide transport via proton symport, reversible (TMAOt2r)
   H+ [extracellular space] + Trimethylamine N-oxide [extracellular space] <-> H+ [cytosol] + Trimethylamine N-oxide [cytosol]

151. Trimethylamine transport via proton symport, reversible (TMAt2r)
   H+ [extracellular space] + trimethylamine [extracellular space] <-> H+ [cytosol] + trimethylamine [cytosol]

152. trehalose transport via PEP:Pyr PTS (TREpts), EC 2.7.1.69
   Phosphoenolpyruvate [cytosol] + Trehalose [extracellular space] -> Pyruvate [cytosol] + alpha,alpha-Trehalose 6-phosphate [cytosol]
   Genes: WMQ_RS06800 and WMQ_RS13730 and unknown gene and WMQ_RS13730

153. L-tryptophan reversible transport via proton symport (TRPt2r)
   H+ [extracellular space] + L-tryptophan [extracellular space] <-> H+ [cytosol] + L-tryptophan [cytosol]

154. Tyramine transport in via proton symport reversible (TYMt2r)
   H+ [extracellular space] + Tyramine [extracellular space] <-> H+ [cytosol] + Tyramine [cytosol]

155. L-tyrosine reversible transport via proton symport (TYRt2r)
   H+ [extracellular space] + L-tyrosine [extracellular space] <-> H+ [cytosol] + L-tyrosine [cytosol]
   Genes: 1169292.3.555.peg

156. uracil transport in via proton symport (URAt2)
   H+ [extracellular space] + uracil [extracellular space] -> H+ [cytosol] + uracil [cytosol]
   Genes: WMQ_RS17770 or WMQ_RS11995

157. L-valine reversible transport via proton symport (VALt2r)
   H+ [extracellular space] + L-valine [extracellular space] <-> H+ [cytosol] + L-valine [cytosol]
   Genes: WMQ_RS04725

158. L-Valine Transport in via Sodium Symport (VALt4)
   Sodium [extracellular space] + L-valine [extracellular space] -> Sodium [cytosol] + L-valine [cytosol]
   Genes: 1169292.3.243_27.peg

159. xanthine transport in via proton symport (XANt2)
   H+ [extracellular space] + Xanthine [extracellular space] -> H+ [cytosol] + Xanthine [cytosol]
   Genes: WMQ_RS13950

160. zinc transport via ABC system (ZNabc), EC 3.6.3.5
   ATP [cytosol] + H2O [cytosol] + Zinc [extracellular space] -> ADP [cytosol] + H+ [cytosol] + phosphate [cytosol] + Zinc [cytosol]
   Genes: WMQ_RS04020 and WMQ_RS04010 and WMQ_RS04015

161. Major Facilitator (Mfs) Tcdb:2.A.18.6.3 (r1144)
   L-glutamate [extracellular space] + Sodium [extracellular space] -> L-glutamate [cytosol] + Sodium [cytosol]
   Genes: WMQ_RS05285

162. Major Facilitator(MFS) TCDB:2.A.1.14.6 (r2137)
   Chloride [extracellular space] <-> Chloride [cytosol]
   Genes: WMQ_RS16605

163. 7-Aminoclonazepam transport, reversible, hypothetical reaction (t7ACZP)
   7-Aminoclonazepam [extracellular space] <-> 7-Aminoclonazepam [cytosol]

164. 7-Amino Nitrozepam transport, reversible, hypothetical reaction (tANZP)
   7-Amino Nitrozepam [extracellular space] <-> 7-Amino Nitrozepam [cytosol]

165. Chloramphenicol transport, reversible, hypothetical reaction (tCAP)
   Chloramphenicol [extracellular space] <-> Chloramphenicol [cytosol]

166. Clonazepam transport, reversible, hypothetical reaction (tCZP)
   Clonazepam [extracellular space] <-> Clonazepam [cytosol]

167. Nitrosochloramphenicol transport, reversible, hypothetical reaction (tNCAP)
   Nitrosochloramphenicol [extracellular space] <-> Nitrosochloramphenicol [cytosol]

168. Nitrazepam transport, reversible, hypothetical reaction (tNZP)
   Nitrazepam, Benzalin, Neozepam [extracellular space] <-> Nitrazepam, Benzalin, Neozepam [cytosol]

169. Copper transport via ABC system (Cuabc), EC 3.6.3.4
   ATP [cytosol] + Cu2+ [extracellular space] + H2O [cytosol] -> ADP [cytosol] + Cu2+ [cytosol] + H+ [cytosol] + phosphate [cytosol]
   Genes: WMQ_RS10515 or WMQ_RS15120 or WMQ_RS05125 or WMQ_RS07025 or WMQ_RS07520

170. Copper export via ATPase (Cut1), EC 3.6.3, 3.6.3.4
   ATP [cytosol] + Cu2+ [cytosol] + H2O [cytosol] -> ADP [cytosol] + Cu2+ [extracellular space] + H+ [cytosol] + phosphate [cytosol]
   Genes: WMQ_RS07520 or WMQ_RS05125 or WMQ_RS07025 or WMQ_RS15120 or WMQ_RS10515

171. potassium transport via uniport reversible (facilitated diffusion) (Kt1r)
   potassium [extracellular space] <-> potassium [cytosol]

172. potassium proton antiporter irreversible (Kt3)
   H+ [extracellular space] + potassium [cytosol] -> H+ [cytosol] + potassium [extracellular space]
   Genes: WMQ_RS05110 or WMQ_RS16240

173. ammonium transport out via K+ antiport (NH4t4)
   potassium [cytosol] + Ammonium [extracellular space] -> potassium [extracellular space] + Ammonium [cytosol]
   Genes: WMQ_RS06100

174. magnesium transport via ABC system (MG2abc), EC 3.6.3.2
   ATP [cytosol] + H2O [cytosol] + magnesium [extracellular space] -> ADP [cytosol] + H+ [cytosol] + magnesium [cytosol] + phosphate [cytosol]

175. magnesium transport in/out via permease (no H+) (MGt5)
   magnesium [cytosol] <-> magnesium [extracellular space]
   Genes: WMQ_RS08375

176. D-ribose transport out via ABC system (RIBABCte)
   ATP [cytosol] + H2O [cytosol] + D-ribose [cytosol] -> ADP [cytosol] + H+ [cytosol] + phosphate [cytosol] + D-ribose [extracellular space]
   Genes: unknown genes and WMQ_RS16385 and unknown gene

177. D-ribose transport via ABC system (RIBabc), EC 3.6.3.17
   ATP [cytosol] + H2O [cytosol] + D-ribose [extracellular space] -> ADP [cytosol] + H+ [cytosol] + phosphate [cytosol] + D-ribose [cytosol]
   Genes: (unknown gene and WMQ_RS16385 and unknown genes or WMQ_RS16380